Valine, leucine and isoleucine biosynthesis in Bacteroides caccae
Subsystem of 47678.1147 (emmamglass/PATHGENN), a genome-scale metabolic model of Bacteroides caccae. It holds 17 reactions and 9 genes.
The model file names no subsystems; reactions are grouped by the subsystem or pathway that their identifiers have in BiGG, VMH, KEGG or MetaCyc, so a group may be only a fragment of its pathway.
The model names genes by KEGG entries, such as bcac:CGC64_18250. These are probably homologs, not this organism's own genes.

1. (S)-2-acetolactate pyruvate-lyase (carboxylating), EC 2.2.1.6, 4.1.3.18
   2 Pyruvate + H+ -> CO2 + (2S)-2-hydroxy-2-methyl-3-oxobutanoate  (cytosol)
   Genes: bcac:CGC64_18250 or bcac:CGC64_18245

2. (R)-2,3-Dihydroxy-3-methylbutanoate:NADP+ oxidoreductase (isomerizing), EC 1.1.1.86
   NADPH + H+ + (2S)-2-hydroxy-2-methyl-3-oxobutanoate <-> (2R)-2,3-dihydroxy-3-methylbutanoate + NADP  (cytosol)
   Genes: bcac:CGC64_18235

3. (R)-2,3-Dihydroxy-3-methylbutanoate hydro-lyase, EC 4.2.1.9
   (2R)-2,3-dihydroxy-3-methylbutanoate -> H2O + 3-Methyl-2-oxobutanoate  (cytosol)
   Genes: bcac:CGC64_18255

4. 2-Isopropylmalate Synthase, EC 2.3.3.13, 4.1.3.12
   H2O + Acetyl-CoA + 3-Methyl-2-oxobutanoate -> 2-Isopropylmalate + CoA + H+  (cytosol)
   Genes: bcac:CGC64_17215

5. Isopropylmalate Isomerase, EC 4.2.1.33
   2-Isopropylmalate <-> H2O + 2-Isopropylmaleate  (cytosol)
   Genes: bcac:CGC64_17205 or bcac:CGC64_17210

6. Isopropylmalate Isomerase, EC 4.2.1.33
   3-Isopropylmalate <-> 2-Isopropylmaleate + H2O  (cytosol)
   Genes: bcac:CGC64_17205 or bcac:CGC64_17210

7. (S)-2-Acetolactate methylmutase, EC 1.1.1.86, 5.4.99.3
   (2S)-2-hydroxy-2-methyl-3-oxobutanoate <-> 2-Oxo-3-hydroxyisovalerate  (cytosol)
   Genes: bcac:CGC64_18235

8. (R)-2,3-Dihydroxy-3-methylbutanoate:NADP+ oxidoreductase, EC 1.1.1.86
   NADP + 2,3-Dihydroxy-isovalerate <-> NADPH + H+ + 2-Oxo-3-hydroxyisovalerate  (cytosol)
   Genes: bcac:CGC64_18235

9. (2R,3S)-3-isopropylmalate:NAD+ oxidoreductase, EC 1.1.1.85
   3-Isopropylmalate + NAD <-> 2-isopropyl-3-oxosuccinate + NADH + H+  (cytosol)
   Genes: bcac:CGC64_18740

10. (R)-2,3-Dihydroxy-3-methylpentanoate:NADP+ oxidoreductase, EC 1.1.1.86
   2,3-Dihydroxy-3-methylvalerate + NADP <-> NADPH + H+ + (R)-3-Hydroxy-3-methyl-2-oxopentanoate  (cytosol)
   Genes: bcac:CGC64_18235

11. (S)-2-Aceto-2-hydroxybutanoate:NADP+ oxidoreductase (isomerizing), EC 1.1.1.86, 5.4.99.3
   2-Aceto-2-hydroxybutanoate <-> (R)-3-Hydroxy-3-methyl-2-oxopentanoate  (cytosol)
   Genes: bcac:CGC64_18235

12. Dihydroxy-Acid Dehydratase, EC 4.2.1.9
   2,3-Dihydroxy-3-methylvalerate -> H2O + 3MOP  (cytosol)
   Genes: bcac:CGC64_18255

13. (R)-citramalate synthase, EC 2.3.1.182
   H2O + Pyruvate + Acetyl-CoA -> CoA + H+ + D-Citramalate  (cytosol)
   Genes: bcac:CGC64_17200

14. (R)-2-Methylmalate Hydro-Lyase, EC 4.2.1.35
   D-Citramalate <-> H2O + Citraconate  (cytosol)
   Genes: bcac:CGC64_17205 or bcac:CGC64_17210

15. 2-methylmaleate hydratase
   Citraconate + H2O <-> D-erythro-3-Methylmalate  (cytosol)
   Genes: bcac:CGC64_17205 or bcac:CGC64_17210

16. (2R,3S)-3-methylmalate:NAD+ oxidoreductase, EC 1.1.1.85
   D-erythro-3-Methylmalate + NAD -> NADH + CO2 + 2-Oxobutyrate  (cytosol)
   Genes: bcac:CGC64_18740

17. Acetolactate Synthase, EC 2.2.1.6
   Pyruvate + H+ + 2-Oxobutyrate <-> CO2 + 2-Aceto-2-hydroxybutanoate  (cytosol)
   Genes: bcac:CGC64_18250 or bcac:CGC64_18245